Pyrimidine synthesis in Fusobacterium varium ATCC 27725
Subsystem of AGORA 1.03 Fusobacterium varium ATCC 27725, a genome-scale metabolic model of Fusobacterium varium ATCC 27725. It holds 15 reactions and 18 genes.

- 2 ATP + L-glutamine + H2O + Bicarbonate → 2 ADP + Carbamoyl phosphate + L-glutamate(1-) + 2 H+ + phosphate in the cytosol. Carbamoyl-Phosphate Synthase (Glutamine-Hydrolysing) (EC 6.3.5.5), encoded by 469618.3.peg.1014 and 469618.3.peg.1015.
- L-aspartate(1-) + Carbamoyl phosphate → N-Carbamoyl-L-aspartate + H+ + phosphate in the cytosol. aspartate carbamoyltransferase (EC 2.1.3.2), encoded by 469618.3.peg.2226.
- (S)-dihydroorotate + H2O ⇌ N-Carbamoyl-L-aspartate + H+ in the cytosol. Dihydroorotase (EC 3.5.2.3), encoded by 469618.3.peg.2222.
- ATP + L-glutamine + H2O + UTP → ADP + CTP + L-glutamate(1-) + 2 H+ + phosphate in the cytosol. CTP Synthase (Glutamine) (EC 6.3.4.2), encoded by 469618.3.peg.692.
- (S)-dihydroorotate + Ubiquinone-8 → Orotate + Ubiquinol-8 in the cytosol. dihydoorotic acid dehydrogenase (quinone8), encoded by 469618.3.peg.2224 and 469618.3.peg.2225 and 469618.3.peg.351.
- Orotate + 5-Phospho-alpha-D-ribose 1-diphosphate → Orotidine 5-phosphate + Diphosphate in the cytosol. Orotidine-5-phosphate pyrophosphate phosphoribosyltransferase, encoded by 469618.3.peg.2221.
- H+ + Orotidine 5-phosphate → CO2 + UMP in the cytosol. Orotidine-5-Phosphate Decarboxylase (EC 4.1.1.23), encoded by 469618.3.peg.2223.
- (S)-dihydroorotate + Menaquinone 8 → Menaquinol 8 + Orotate in the cytosol. dihydroorotic acid (menaquinone-8), encoded by (469618.3.peg.2224 and 469618.3.peg.2225) or 469618.3.peg.351.
- (S)-dihydroorotate + Fumarate → Orotate + Succinate in the cytosol. Fumarate dependent DHORD (EC 1.3.98.1), no gene assigned.
- (S)-dihydroorotate + O2 → Hydrogen peroxide + Orotate in the cytosol. (S)-Dihydroorotateoxygen oxidoreductase (EC 1.3.99.11), encoded by 469618.3.peg.2224 and 469618.3.peg.2225 and 469618.3.peg.351.
- ATP + Uridine → ADP + H+ + UMP in the cytosol. Uridine Kinase (ATP:Uridine) (EC 2.7.1.213, 2.7.1.48), encoded by 469618.3.peg.988.
- GTP + Uridine → GDP + H+ + UMP in the cytosol. uridine kinase (GTP:Uridine) (EC 2.7.1.48), encoded by 469618.3.peg.988.
- ITP(3-) + Uridine → H+ + IDP(3-) + UMP in the cytosol. Urik3 (EC 2.7.1.48), encoded by 469618.3.peg.988.
- dTTP + Uridine → dTDP + H+ + UMP in the cytosol. uridine kinase (dTTP:Uridine), no gene assigned.
- alpha-D-Ribose 5-phosphate + uracil ⇌ H2O + Pseudouridine 5-phosphate in the cytosol. yUMP synthetase, encoded by (469618.3.peg.1352 and 469618.3.peg.225 and 469618.3.peg.2619 and 469618.3.peg.3029) or (469618.3.peg.1375 and 469618.3.peg.2020) or (469618.3.peg.225 and 469618.3.peg.2619 and 469618.3.peg.3029 and 469618.3.peg.607).